Pathway: Mycolic acid biosynthesis - Streptococcus intermedius B196
KEGG pathway sib00074
Organism: Streptococcus intermedius B196 (Prokaryotes > Bacteria > Bacilli > Streptococcus)
Projected from a reference pathway through KEGG orthologs, so not all of it need apply to this organism.
Class: Metabolism > Lipid metabolism

Mycolic acids are alpha-alkyl, beta-hydroxy long-chain fatty acids, which are essential components of the cell walls of mycobacteria and related bacteria such as Nocardia and Rhodococcus. The structures of mycolic acids are composed of a meromycolic chain and an alpha-branch. Functional groups and carbon chain lengths vary depending on the genus, species and strain levels of bacteria. Corynebacteria also synthesize mycolic acids, called corynomycolic acids, which are shorter and less modified than mycobacterial mycolic acids. In mycobacteria, the biosynthetic pathway starts with de novo synthesis and elongation of fatty acids by FAS I and FAS II, respectively. FAS II products undergo further elongation, desaturation and modification to produce meromycolic acids, while carboxylation of very-long-chain acyl-CoA further elongated by FAS I yields carboxyacyl-CoA (alpha-branch). Mycolic beta-ketoester formed by condensation of the activated meromycolic chain and the carboxylated acyl chain, upon reduction, leads to the mature mycolate, TMM (trehalose monomycolate). Mycolyltransferase (Ag85) then catalyzes the transfer of a mycolate from TMM to the cell wall arabinogalactan and to other TMMs to form mAGP and TDM (trehalose dimycolate), respectively.

Reactions:
- Malonyl-CoA + Acyl-carrier protein => Malonyl-[acyl-carrier protein]. Malonyl-CoA + Acyl-carrier protein <=> CoA + Malonyl-[acyl-carrier protein] (R01626, EC 2.3.1.39). Catalysed by [acyl-carrier-protein] S-malonyltransferase: fabD (SIR_1438).
- Apo-[acyl-carrier protein] => Acyl-carrier protein. CoA + Apo-[acyl-carrier protein] <=> Adenosine 3',5'-bisphosphate + Acyl-carrier protein (R01625, EC 2.7.8.7). Catalysed by holo-[acyl-carrier protein] synthase: acpS (SIR_1481).

Other genes on the map:
- SIR_0045: putative acyl carrier protein [K02078]
- SIR_1440: hypothetical protein [K02078]
